Peptide metabolism in Eubacterium saphenum ATCC 49989
Subsystem of AGORA 1.03 Eubacterium saphenum ATCC 49989, a genome-scale metabolic model of Eubacterium saphenum ATCC 49989. It holds 18 reactions and 2 genes.

- L-alanyl-L-aspartate + H2O ⇌ L-alanine + L-aspartate(1-) in the cytosol. Hydrolysis of L-alanyl-L-aspartate, encoded by g.2572.peg.234 or g.2572.peg.369.
- L-alanyl-L-glutamine + H2O ⇌ L-alanine + L-glutamine in the cytosol. Hydrolysis of L-alanyl-L-glutamine, encoded by g.2572.peg.234 or g.2572.peg.369.
- L-alanyl-L-glutamate + H2O ⇌ L-alanine + L-glutamate(1-) in the cytosol. Hydrolysis of L-alanyl-L-glutamate, encoded by g.2572.peg.234 or g.2572.peg.369.
- L-alanylglycine + H2O ⇌ L-alanine + Glycine in the cytosol. Hydrolysis of L-alanylglycine, encoded by g.2572.peg.234 or g.2572.peg.369.
- L-alanyl-L-histidine + H2O ⇌ L-alanine + L-histidine in the cytosol. Hydrolysis of L-alanyl-L-histidine, encoded by g.2572.peg.234 or g.2572.peg.369.
- L-alanyl-L-leucine + H2O ⇌ L-alanine + L-leucine in the cytosol. Hydrolysis of L-alanyl-L-leucine, encoded by g.2572.peg.234 or g.2572.peg.369.
- L-alanyl-L-threonine + H2O ⇌ L-alanine + L-threonine in the cytosol. Hydrolysis of L-alanyl-L-threonine, encoded by g.2572.peg.234 or g.2572.peg.369.
- H2O + L-methionyl-L-alanine ⇌ L-alanine + L-methionine in the cytosol. Hydrolysis of L-methionyl-L-alanine, encoded by g.2572.peg.234 or g.2572.peg.369.
- Glycyl-L-methionine + H2O ⇌ Glycine + L-methionine in the cytosol. Hydrolysis of Glycyl-L-methionine, encoded by g.2572.peg.234 or g.2572.peg.369.
- Glycyl-L-asparagine + H2O ⇌ L-asparagine + Glycine in the cytosol. Hydrolysis of Glycyl-L-asparagine, encoded by g.2572.peg.234 or g.2572.peg.369.
- Glycyl-L-aspartate + H2O ⇌ L-aspartate(1-) + Glycine in the cytosol. Hydrolysis of Glycyl-L-aspartate, encoded by g.2572.peg.234 or g.2572.peg.369.
- Glycyl-L-glutamine + H2O ⇌ L-glutamine + Glycine in the cytosol. Hydrolysis of Glycyl-L-glutamine, encoded by g.2572.peg.234 or g.2572.peg.369.
- Glycyl-L-glutamate + H2O ⇌ L-glutamate(1-) + Glycine in the cytosol. Hydrolysis of Glycyl-L-glutamate, encoded by g.2572.peg.234 or g.2572.peg.369.
- Glycylleucine + H2O ⇌ Glycine + L-leucine in the cytosol. Hydrolysis of Glycylleucine (EC 3.4.11.2), encoded by g.2572.peg.234 or g.2572.peg.369.
- Glycylphenylalanine + H2O ⇌ Glycine + L-phenylalanine in the cytosol. Hydrolysis of Glycylphenylalanine (EC 3.4.11.2, 3.4.13), encoded by g.2572.peg.234 or g.2572.peg.369.
- Glycylproline + H2O ⇌ Glycine + L-proline in the cytosol. Hydrolysis of Prolylglycine (EC 3.4.13.18), encoded by g.2572.peg.234 or g.2572.peg.369.
- Glycyl-L-tyrosine + H2O ⇌ Glycine + L-tyrosine in the cytosol. Hydrolysis of Glycyl-L-tyrosine, encoded by g.2572.peg.234 or g.2572.peg.369.
- Gly-Cys + H2O → L-cysteine + Glycine in the cytosol. Gly-Cys aminopeptidase, encoded by g.2572.peg.234 or g.2572.peg.369.

Genes: g.2572.peg.234, g.2572.peg.369